Path2Models BMID000000140981: Pentose phosphate pathway
Organism: Nautilia profundicola (strain ATCC BAA-1463 / DSM 18972 / AmH)
13 reactions and 19 genes.
The model assigns no subsystems; reactions are grouped by the KEGG pathway of their KEGG reaction, so a group may be only a fragment of its pathway. Arrows are two-way because the pipeline did not curate directions.

- D-fructofuranose 1,6-bisphosphate(4-) <-> D-glyceraldehyde 3-phosphate + glycerone phosphate in the intracellular. D-fructose-1,6-bisphosphate D-glyceraldehyde-3-phosphate-lyase (glycerone-phosphate-forming) (EC 4.1.2.13), encoded by NAMH_0628 or MetaCyc_GH7N_626_MONOMER.
- sedoheptulose 7-phosphate(2-) + D-glyceraldehyde 3-phosphate <-> D-xylulose 5-phosphate(2-) + D-ribose 5-phosphate in the intracellular. Sedoheptulose-7-phosphate:D-glyceraldehyde-3-phosphate glycolaldehyde transferase (EC 2.2.1.1), encoded by NAMH_1685 or MetaCyc_GH7N_1677_MONOMER.
- H(+) + AMP + 5-phosphoribosyl diphosphate <-> ATP + D-ribose 5-phosphate in the intracellular. ATP:D-ribose-5-phosphate diphosphotransferase (EC 2.7.6.1), encoded by NAMH_0337 or MetaCyc_GH7N_335_MONOMER.
- D-ribulose 5-phosphate(2-) <-> D-ribose 5-phosphate in the intracellular. D-ribose-5-phosphate aldose-ketose-isomerase (EC 5.3.1.20, 5.3.1.6), encoded by NAMH_1207 or MetaCyc_GH7N_1203_MONOMER.
- alpha-D-ribose 1-phosphate(2-) <-> D-ribose 5-phosphate in the intracellular. D-Ribose 1,5-phosphomutase (EC 5.4.2.2, 5.4.2.7), encoded by NAMH_1240.
- D-xylulose 5-phosphate(2-) <-> D-ribulose 5-phosphate(2-) in the intracellular. D-Ribulose-5-phosphate 3-epimerase (EC 5.1.3.1), encoded by NAMH_0229 or MetaCyc_GH7N_227_MONOMER.
- D-xylulose 5-phosphate(2-) + D-erythrose 4-phosphate(2-) <-> D-glyceraldehyde 3-phosphate + beta-D-fructofuranose 6-phosphate(2-) in the intracellular. D-Fructose 6-phosphate:D-glyceraldehyde-3-phosphate glycolaldehyde transferase (EC 2.2.1.1), encoded by NAMH_1685 or MetaCyc_GH7N_1677_MONOMER.
- D-erythrose 4-phosphate(2-) + beta-D-fructofuranose 6-phosphate(2-) <-> sedoheptulose 7-phosphate(2-) + D-glyceraldehyde 3-phosphate in the intracellular. sedoheptulose-7-phosphate:D-glyceraldehyde-3-phosphate glyceronetransferase (EC 2.2.1.2), encoded by NAMH_1110 or MetaCyc_GH7N_1106_MONOMER.
- H(+) + D-fructofuranose 1,6-bisphosphate(4-) + ADP <-> ATP + beta-D-fructofuranose 6-phosphate(2-) in the intracellular. ATP:D-fructose-6-phosphate 1-phosphotransferase (EC 2.7.1.11), encoded by NAMH_0775 or NAMH_1244 or MetaCyc_GH7N_771_MONOMER.
- H2O + D-fructofuranose 1,6-bisphosphate(4-) <-> beta-D-fructofuranose 6-phosphate(2-) + phosphate in the intracellular. D-Fructose-1,6-bisphosphate 1-phosphohydrolase (EC 3.1.3.11), encoded by NAMH_1244 or NAMH_0775 or MetaCyc_GH7N_1239_MONOMER.
- beta-D-fructofuranose 6-phosphate(2-) <-> alpha-D-glucose 6-phosphate(2-) in the intracellular. alpha-D-Glucose 6-phosphate ketol-isomerase (EC 5.3.1.9), encoded by NAMH_0611 or MetaCyc_GH7N_608_MONOMER.
- alpha-D-glucose 6-phosphate(2-) <-> beta-D-glucose 6-phosphate(2-) in the intracellular. alpha-D-Glucose 6-phosphate ketol-isomerase (EC 5.1.3.15, 5.3.1.9), encoded by NAMH_0611.
- H(+) + AMP + D-fructofuranose 1,6-bisphosphate(4-) <-> ADP + beta-D-fructofuranose 6-phosphate(2-) in the intracellular. ADP:D-fructose-6-phosphate 1-phosphotransferase (EC 2.7.1.146), encoded by NAMH_0775 or NAMH_1244.

Genes: NAMH_0628, MetaCyc_GH7N_626_MONOMER, NAMH_0775, NAMH_1244, MetaCyc_GH7N_771_MONOMER, MetaCyc_GH7N_1239_MONOMER, NAMH_0611, MetaCyc_GH7N_608_MONOMER, NAMH_0337, MetaCyc_GH7N_335_MONOMER, NAMH_1685, MetaCyc_GH7N_1677_MONOMER, NAMH_1207, MetaCyc_GH7N_1203_MONOMER, NAMH_0229, MetaCyc_GH7N_227_MONOMER, NAMH_1110, MetaCyc_GH7N_1106_MONOMER, NAMH_1240